Biosynthesis of cofactors - Corynebacterium glaucum
KEGG pathway cgv01240
Organism: Corynebacterium glaucum (Prokaryotes > Bacteria > Actinomycetota > Corynebacterium)
Derived from the reference map by orthology, which does not show that the pathway is active here.
Class: Pathway map

[Heme biosynthesis, bacteria, glutamyl-tRNA => coproporphyrin III => heme (module M00926, complete in this genome)]
1) L-Glutamyl-tRNA(Glu) => (S)-4-Amino-5-oxopentanoate. L-Glutamyl-tRNA(Glu) + NADPH + H+ <=> (S)-4-Amino-5-oxopentanoate + tRNA(Glu) + NADP+ (R04109, EC 1.2.1.70). Catalysed by glutamyl-tRNA reductase: hemA (CGLAU_01340).
2) (S)-4-Amino-5-oxopentanoate => 5-Aminolevulinate. 5-Aminolevulinate <=> (S)-4-Amino-5-oxopentanoate (R02272, EC 5.4.3.8). Catalysed by glutamate-1-semialdehyde 2,1-aminomutase: hemL (CGLAU_01390).
3) 5-Aminolevulinate => Porphobilinogen. 2 5-Aminolevulinate <=> Porphobilinogen + 2 H2O (R00036, EC 4.2.1.24). Catalysed by porphobilinogen synthase: hemB (CGLAU_01355).
4) Porphobilinogen => Hydroxymethylbilane. 4 Porphobilinogen + H2O <=> Hydroxymethylbilane + 4 Ammonia (R00084, EC 2.5.1.61). Catalysed by hydroxymethylbilane synthase: hemC (CGLAU_01345).
5) Hydroxymethylbilane => Uroporphyrinogen III. Hydroxymethylbilane <=> Uroporphyrinogen III + H2O (R03165, EC 4.2.1.75). Catalysed by uroporphyrinogen III methyltransferase / synthase: nasF (CGLAU_01350).
6) Uroporphyrinogen III => Coproporphyrinogen III. Uroporphyrinogen III <=> Coproporphyrinogen III + 4 CO2 (R03197, EC 4.1.1.37). Catalysed by uroporphyrinogen decarboxylase: hemE (CGLAU_01375).
7) Coproporphyrinogen III => Coproporphyrin III. Coproporphyrinogen III + 3 Oxygen <=> Coproporphyrin III + 3 Hydrogen peroxide (R04178, EC 1.3.3.15). Catalysed by protoporphyrinogen/coproporphyrinogen III oxidase: hemY (CGLAU_01380).
8) Coproporphyrin III => Fe-coproporphyrin III. Fe-coproporphyrin III + 2 H+ <=> Coproporphyrin III + Fe2+ (R11329, EC 4.99.1.9). Catalysed by protoporphyrin/coproporphyrin ferrochelatase: hemH (CGLAU_06530).
9) Fe-coproporphyrin III => Heme. Fe-coproporphyrin III + 2 Hydrogen peroxide <=> Heme + 2 CO2 + 4 H2O (R11522, EC 1.3.98.5). Catalysed by hydrogen peroxide-dependent heme synthase: CGLAU_07155.

[Tetrahydrofolate biosynthesis, GTP => THF (module M00126, complete in this genome)]
1) GTP => Formamidopyrimidine nucleoside triphosphate. GTP + H2O <=> Formamidopyrimidine nucleoside triphosphate (R00428, EC 3.5.4.16). Catalysed by GTP cyclohydrolase IA: folE (CGLAU_10765).
2) Formamidopyrimidine nucleoside triphosphate => 2,5-Diaminopyrimidine nucleoside triphosphate. Formamidopyrimidine nucleoside triphosphate + H2O <=> 2,5-Diaminopyrimidine nucleoside triphosphate + Formate (R05046, EC 3.5.4.16). Catalysed by GTP cyclohydrolase IA: folE.
3) 2,5-Diaminopyrimidine nucleoside triphosphate <=> 2,5-Diamino-6-(5'-triphosphoryl-3',4'-trihydroxy-2'-oxopentyl)-amino-4-oxopyrimidine (R05048, EC 3.5.4.16). Catalysed by GTP cyclohydrolase IA: folE.
4) 2,5-Diamino-6-(5'-triphosphoryl-3',4'-trihydroxy-2'-oxopentyl)-amino-4-oxopyrimidine => 7,8-Dihydroneopterin 3'-triphosphate. 7,8-Dihydroneopterin 3'-triphosphate + H2O <=> 2,5-Diamino-6-(5'-triphosphoryl-3',4'-trihydroxy-2'-oxopentyl)-amino-4-oxopyrimidine (R04639, EC 3.5.4.16). Catalysed by GTP cyclohydrolase IA: folE.
5) 7,8-Dihydroneopterin 3'-triphosphate => Dihydroneopterin phosphate. Reaction R04638. No gene is listed for this step.
6) Dihydroneopterin phosphate => 7,8-Dihydroneopterin. Reaction R04621. No gene is listed for this step.
* Alternative to steps 5-6: 7,8-Dihydroneopterin 3'-triphosphate => 7,8-Dihydroneopterin. 7,8-Dihydroneopterin 3'-triphosphate + 3 H2O <=> 7,8-Dihydroneopterin + 3 Orthophosphate (R04620, EC 3.1.3.1). Catalysed by alkaline phosphatase D: pld (CGLAU_00605).
7) 7,8-Dihydroneopterin => 6-(Hydroxymethyl)-7,8-dihydropterin. 7,8-Dihydroneopterin <=> Glycolaldehyde + 6-(Hydroxymethyl)-7,8-dihydropterin (R03504, EC 4.1.2.25). Catalysed by 7,8-dihydroneopterin aldolase/epimerase/oxygenase: folB (CGLAU_10755).
8) 6-(Hydroxymethyl)-7,8-dihydropterin => 6-Hydroxymethyl-7,8-dihydropterin diphosphate. ATP + 6-(Hydroxymethyl)-7,8-dihydropterin <=> AMP + 6-Hydroxymethyl-7,8-dihydropterin diphosphate (R03503, EC 2.7.6.3). Catalysed by 2-amino-4-hydroxy-6-hydroxymethyldihydropteridine diphosphokinase: sulD (CGLAU_10750).
9) From the product of step 7: 6-(Hydroxymethyl)-7,8-dihydropterin => Dihydropteroate. 6-(Hydroxymethyl)-7,8-dihydropterin + 4-Aminobenzoate <=> Dihydropteroate + H2O (R03066, EC 2.5.1.15). Catalysed by dihydropteroate synthase: folP1 (CGLAU_04910), folP2 (CGLAU_10760).
10) From the product of step 8: 6-Hydroxymethyl-7,8-dihydropterin diphosphate => Dihydropteroate. 6-Hydroxymethyl-7,8-dihydropterin diphosphate + 4-Aminobenzoate <=> Diphosphate + Dihydropteroate (R03067, EC 2.5.1.15). Catalysed by dihydropteroate synthase: folP1, folP2.
11) Dihydropteroate => Dihydrofolate. ATP + Dihydropteroate + L-Glutamate <=> ADP + Orthophosphate + Dihydrofolate (R02237, EC 6.3.2.12, 6.3.2.17). Catalysed by dihydrofolate synthase / folylpolyglutamate synthase: fgs (CGLAU_09765).
12) Dihydrofolate <=> Tetrahydrofolate. Tetrahydrofolate + NAD+ <=> Dihydrofolate + NADH + H+ (R00936, EC 1.5.1.3). Catalysed by dihydrofolate reductase: folA (CGLAU_03620). Alternatively: Tetrahydrofolate + NADP+ <=> Dihydrofolate + NADPH + H+ (R00939, EC 1.5.1.3). Catalysed by dihydrofolate reductase: folA.

[Coenzyme A biosynthesis, pantothenate => CoA (module M00120, complete in this genome)]
1) Pantothenate => D-4'-Phosphopantothenate. ATP + Pantothenate <=> ADP + D-4'-Phosphopantothenate (R03018, EC 2.7.1.33). Catalysed by type I pantothenate kinase: coaA (CGLAU_04355).
2) D-4'-Phosphopantothenate => (R)-4'-Phosphopantothenoyl-L-cysteine. CTP + D-4'-Phosphopantothenate + L-Cysteine <=> CMP + Diphosphate + (R)-4'-Phosphopantothenoyl-L-cysteine (R04231, EC 6.3.2.5). Catalysed by phosphopantothenoylcysteine decarboxylase / phosphopantothenate---cysteine ligase: coaBC (CGLAU_06810).
3) (R)-4'-Phosphopantothenoyl-L-cysteine => Pantetheine 4'-phosphate. (R)-4'-Phosphopantothenoyl-L-cysteine <=> Pantetheine 4'-phosphate + CO2 (R03269, EC 4.1.1.36). Catalysed by phosphopantothenoylcysteine decarboxylase / phosphopantothenate---cysteine ligase: coaBC.
4) Pantetheine 4'-phosphate => Dephospho-CoA. ATP + Pantetheine 4'-phosphate <=> Diphosphate + Dephospho-CoA (R03035, EC 2.7.7.3). Catalysed by pantetheine-phosphate adenylyltransferase: coaD (CGLAU_05845).
5) Dephospho-CoA => CoA. ATP + Dephospho-CoA <=> ADP + CoA (R00130, EC 2.7.1.24). Catalysed by dephospho-CoA kinase: coaE (CGLAU_05910).

[Adenine ribonucleotide biosynthesis, IMP => ADP,ATP (module M00049, complete in this genome)]
1) IMP => N6-(1,2-Dicarboxyethyl)-AMP. GTP + IMP + L-Aspartate <=> GDP + Orthophosphate + N6-(1,2-Dicarboxyethyl)-AMP (R01135, EC 6.3.4.4). Catalysed by adenylosuccinate synthase: purA (CGLAU_11050).
2) N6-(1,2-Dicarboxyethyl)-AMP => AMP. N6-(1,2-Dicarboxyethyl)-AMP <=> Fumarate + AMP (R01083, EC 4.3.2.2). Catalysed by adenylosuccinate lyase: purB (CGLAU_10555).
3) AMP => ADP. ATP + AMP <=> 2 ADP (R00127, EC 2.7.4.3). Catalysed by adenylate kinase: adk (CGLAU_02095).
4) ADP => ATP. ATP + NDP <=> ADP + Nucleoside triphosphate (R00331, EC 2.7.4.6). Catalysed by nucleoside-diphosphate kinase: ndk (CGLAU_09745).

[C1-unit interconversion, prokaryotes (module M00140, complete in this genome)]
1) Tetrahydrofolate => 5,10-Methylenetetrahydrofolate. 5,10-Methylenetetrahydrofolate + Glycine + H2O <=> Tetrahydrofolate + L-Serine (R00945, EC 2.1.2.1). Catalysed by glycine hydroxymethyltransferase: glyA1 (CGLAU_04360).
2) 5,10-Methylenetetrahydrofolate <=> 5,10-Methenyltetrahydrofolate. 5,10-Methylenetetrahydrofolate + NADP+ <=> 5,10-Methenyltetrahydrofolate + NADPH (R01220, EC 1.5.1.5). Catalysed by methylenetetrahydrofolate dehydrogenase (NADP+) / methenyltetrahydrofolate cyclohydrolase: folD (CGLAU_02435).
3) 5,10-Methenyltetrahydrofolate <=> 10-Formyltetrahydrofolate. 5,10-Methenyltetrahydrofolate + H2O <=> 10-Formyltetrahydrofolate + H+ (R01655, EC 3.5.4.9). Catalysed by methylenetetrahydrofolate dehydrogenase (NADP+) / methenyltetrahydrofolate cyclohydrolase: folD.
4) 10-Formyltetrahydrofolate => Tetrahydrofolate. Tetrahydrofolate + Formate + ATP <=> ADP + Orthophosphate + 10-Formyltetrahydrofolate (R00943, EC 6.3.4.3). Catalysed by formate--tetrahydrofolate ligase: fhs (CGLAU_06430).

[Lipoic acid biosynthesis, plants and bacteria, octanoyl-ACP => dihydrolipoyl-E2/H (module M00881, complete in this genome)]
1) Octanoyl-[acp] => [Lipoyl-carrier protein E2]-N6-octanoyl-L-lysine. Octanoyl-[acp] + Lipoyl-carrier protein E2 <=> [Lipoyl-carrier protein E2]-N6-octanoyl-L-lysine + Acyl-carrier protein (R12427, EC 2.3.1.181). Catalysed by lipoyl(octanoyl) transferase: lipB (CGLAU_08625).
2) [Lipoyl-carrier protein E2]-N6-octanoyl-L-lysine => Enzyme N6-(dihydrolipoyl)lysine. [Lipoyl-carrier protein E2]-N6-octanoyl-L-lysine + [Fe-S] cluster scaffold protein carrying a [4Fe-4S]2+ cluster + 2 S-Adenosyl-L-methionine + 2 Reduced [2Fe-2S] ferredoxin + 8 H+ <=> Enzyme N6-(dihydrolipoyl)lysine + [Fe-S] cluster scaffold protein + 2 Hydrogen sulfide + 4 Fe2+ + 2 L-Methionine + 2 5'-Deoxyadenosine + 2 Oxidized [2Fe-2S] ferredoxin (R12423, EC 2.8.1.8). Catalysed by lipoyl synthase: lipA (CGLAU_08630).
3) From the substrate of step 1: Octanoyl-[acp] => [Glycine cleavage system H]-N6-octanoyl-L-lysine. Octanoyl-[acp] + Glycine cleavage system H <=> [Glycine cleavage system H]-N6-octanoyl-L-lysine + Acyl-carrier protein (R12428, EC 2.3.1.181). Catalysed by lipoyl(octanoyl) transferase: lipB.
4) [Glycine cleavage system H]-N6-octanoyl-L-lysine => Dihydrolipoylprotein. [Glycine cleavage system H]-N6-octanoyl-L-lysine + [Fe-S] cluster scaffold protein carrying a [4Fe-4S]2+ cluster + 2 S-Adenosyl-L-methionine + 2 Reduced [2Fe-2S] ferredoxin + 8 H+ <=> Dihydrolipoylprotein + [Fe-S] cluster scaffold protein + 2 Hydrogen sulfide + 4 Fe2+ + 2 L-Methionine + 2 5'-Deoxyadenosine + 2 Oxidized [2Fe-2S] ferredoxin (R12424, EC 2.8.1.8). Catalysed by lipoyl synthase: lipA.

[Heme biosynthesis, plants and bacteria, glutamate => heme (module M00121, partly present)]
1) L-Glutamate => L-Glutamyl-tRNA(Glu). tRNA(Glu) + L-Glutamate + ATP <=> L-Glutamyl-tRNA(Glu) + Diphosphate + AMP (R05578, EC 6.1.1.17). Catalysed by glutamyl-tRNA synthetase: gltX1 (CGLAU_00600), gltX2 (CGLAU_05710).
2) L-Glutamyl-tRNA(Glu) => (S)-4-Amino-5-oxopentanoate. Reaction R04109 (hemA), as in step 1 of module M00926.
3) (S)-4-Amino-5-oxopentanoate => 5-Aminolevulinate. Reaction R02272 (hemL), as in step 2 of module M00926.
4) 5-Aminolevulinate => Porphobilinogen. Reaction R00036 (hemB), as in step 3 of module M00926.
5) Porphobilinogen => Hydroxymethylbilane. Reaction R00084 (hemC), as in step 4 of module M00926.
6) Hydroxymethylbilane => Uroporphyrinogen III. Reaction R03165 (nasF), as in step 5 of module M00926.
7) Uroporphyrinogen III => Coproporphyrinogen III. Reaction R03197 (hemE), as in step 6 of module M00926.
8) Coproporphyrinogen III => Protoporphyrinogen IX. Reaction R03220 or R06895. No gene is listed for this step.
9) Protoporphyrinogen IX => Protoporphyrin. Protoporphyrinogen IX + 3 Oxygen <=> Protoporphyrin + 3 Hydrogen peroxide (R03222, EC 1.3.3.4). Catalysed by protoporphyrinogen/coproporphyrinogen III oxidase: hemY.
10) Protoporphyrin => Heme. Protoporphyrin + Fe2+ <=> Heme + 2 H+ (R00310, EC 4.98.1.1). Catalysed by protoporphyrin/coproporphyrin ferrochelatase: hemH.

[Riboflavin biosynthesis, plants and bacteria, GTP => riboflavin/FMN/FAD (module M00125, partly present)]
1) GTP => 2,5-Diamino-6-(5-phospho-D-ribosylamino)pyrimidin-4(3H)-one. GTP + 4 H2O <=> Formate + 2,5-Diamino-6-(5-phospho-D-ribosylamino)pyrimidin-4(3H)-one + 2 Orthophosphate (R00425, EC 3.5.4.25). Catalysed by 3,4-dihydroxy 2-butanone 4-phosphate synthase / GTP cyclohydrolase II: ribBA (CGLAU_06750).
2) 2,5-Diamino-6-(5-phospho-D-ribosylamino)pyrimidin-4(3H)-one => 5-Amino-6-(5'-phosphoribosylamino)uracil. 2,5-Diamino-6-(5-phospho-D-ribosylamino)pyrimidin-4(3H)-one + H2O <=> 5-Amino-6-(5'-phosphoribosylamino)uracil + Ammonia (R03459, EC 3.5.4.26). Catalysed by diaminohydroxyphosphoribosylaminopyrimidine deaminase / 5-amino-6-(5-phosphoribosylamino)uracil reductase: ribD (CGLAU_06760).
3) 5-Amino-6-(5'-phosphoribosylamino)uracil => 5-Amino-6-(5'-phospho-D-ribitylamino)uracil. 5-Amino-6-(5'-phospho-D-ribitylamino)uracil + NADP+ <=> 5-Amino-6-(5'-phosphoribosylamino)uracil + NADPH + H+ (R03458, EC 1.1.1.193). Catalysed by diaminohydroxyphosphoribosylaminopyrimidine deaminase / 5-amino-6-(5-phosphoribosylamino)uracil reductase: ribD.
4) 5-Amino-6-(5'-phospho-D-ribitylamino)uracil => 5-Amino-6-(1-D-ribitylamino)uracil. Reaction R07280. No gene is listed for this step.
5) New starting compound: D-Ribulose 5-phosphate => L-3,4-Dihydroxybutan-2-one 4-phosphate. D-Ribulose 5-phosphate <=> L-3,4-Dihydroxybutan-2-one 4-phosphate + Formate (R07281, EC 4.1.99.12). Catalysed by 3,4-dihydroxy 2-butanone 4-phosphate synthase / GTP cyclohydrolase II: ribBA.
6) 5-Amino-6-(1-D-ribitylamino)uracil + L-3,4-Dihydroxybutan-2-one 4-phosphate => 6,7-Dimethyl-8-(D-ribityl)lumazine. 5-Amino-6-(1-D-ribitylamino)uracil + L-3,4-Dihydroxybutan-2-one 4-phosphate <=> 6,7-Dimethyl-8-(D-ribityl)lumazine + 2 H2O + Orthophosphate (R04457, EC 2.5.1.78). Catalysed by 6,7-dimethyl-8-ribityllumazine synthase: ribH (CGLAU_06745).
7) 6,7-Dimethyl-8-(D-ribityl)lumazine => Riboflavin. 2 6,7-Dimethyl-8-(D-ribityl)lumazine <=> Riboflavin + 5-Amino-6-(1-D-ribitylamino)uracil (R00066, EC 2.5.1.9). Catalysed by riboflavin synthase: ribE (CGLAU_06755).
8) Riboflavin => FMN. ATP + Riboflavin <=> ADP + FMN (R00549, EC 2.7.1.26). Catalysed by riboflavin kinase / FMN adenylyltransferase: ribF (CGLAU_07690).
9) FMN => FAD. ATP + FMN <=> Diphosphate + FAD (R00161, EC 2.7.7.2). Catalysed by riboflavin kinase / FMN adenylyltransferase: ribF.

[Menaquinone biosynthesis, chorismate (+ polyprenyl-PP) => menaquinol (module M00116, partly present)]
1) Chorismate <=> Isochorismate. Reaction R01717. No gene is listed for this step.
2) Isochorismate => 2-Succinyl-5-enolpyruvyl-6-hydroxy-3-cyclohexene-1-carboxylate. Isochorismate + 2-Oxoglutarate <=> 2-Succinyl-5-enolpyruvyl-6-hydroxy-3-cyclohexene-1-carboxylate + CO2 (R08165, EC 2.2.1.9). Catalysed by 2-succinyl-5-enolpyruvyl-6-hydroxy-3-cyclohexene-1-carboxylate synthase: menD (CGLAU_01565).
3) 2-Succinyl-5-enolpyruvyl-6-hydroxy-3-cyclohexene-1-carboxylate => (1R,6R)-6-Hydroxy-2-succinylcyclohexa-2,4-diene-1-carboxylate. Reaction R08166. No gene is listed for this step.
4) (1R,6R)-6-Hydroxy-2-succinylcyclohexa-2,4-diene-1-carboxylate => 2-Succinylbenzoate. 2-Succinylbenzoate + H2O <=> (1R,6R)-6-Hydroxy-2-succinylcyclohexa-2,4-diene-1-carboxylate (R04031, EC 4.2.1.113). Catalysed by o-succinylbenzoate synthase: CGLAU_01515.
5) 2-Succinylbenzoate => 2-Succinylbenzoyl-CoA. ATP + 2-Succinylbenzoate + CoA <=> AMP + Diphosphate + 2-Succinylbenzoyl-CoA (R04030, EC 6.2.1.26). Catalysed by o-succinylbenzoate---CoA ligase: menE (CGLAU_01460).
6) 2-Succinylbenzoyl-CoA => 1,4-Dihydroxy-2-naphthoyl-CoA. 2-Succinylbenzoyl-CoA <=> 1,4-Dihydroxy-2-naphthoyl-CoA + H2O (R07263, EC 4.1.3.36). Catalysed by naphthoate synthase: menB (CGLAU_01500).
7) 1,4-Dihydroxy-2-naphthoyl-CoA => 1,4-Dihydroxy-2-naphthoate. 1,4-Dihydroxy-2-naphthoyl-CoA + H2O <=> 1,4-Dihydroxy-2-naphthoate + CoA (R07262, EC 3.1.2.28). Catalysed by 1,4-dihydroxy-2-naphthoyl-CoA hydrolase: CGLAU_06270.
8) 1,4-Dihydroxy-2-naphthoate + all-trans-Polyprenyl diphosphate => Demethylmenaquinol. all-trans-Polyprenyl diphosphate + 1,4-Dihydroxy-2-naphthoate <=> Demethylmenaquinol + Diphosphate + CO2 (R10757, EC 2.5.1.74). Catalysed by 1,4-dihydroxy-2-naphthoate polyprenyltransferase: menA (CGLAU_01450).
9) Demethylmenaquinol => Menaquinol. Demethylmenaquinol + S-Adenosyl-L-methionine <=> Menaquinol + S-Adenosyl-L-homocysteine (R09736, EC 2.1.1.163). Catalysed by demethylmenaquinone methyltransferase / 2-methoxy-6-polyprenyl-1,4-benzoquinol methylase: ubiE1 (CGLAU_01595).

[De novo pyrimidine biosynthesis, glutamine (+ PRPP) => UMP (module M00051, partly present)]
1) L-Glutamine => Carbamoyl phosphate. 2 ATP + L-Glutamine + HCO3- + H2O <=> 2 ADP + Orthophosphate + L-Glutamate + Carbamoyl phosphate (R00575, EC 6.3.5.5). Catalysed by carbamoyl-phosphate synthase large subunit: carB (CGLAU_06840).
2) Carbamoyl phosphate => N-Carbamoyl-L-aspartate. Carbamoyl phosphate + L-Aspartate <=> Orthophosphate + N-Carbamoyl-L-aspartate (R01397, EC 2.1.3.2). Catalysed by aspartate carbamoyltransferase catalytic subunit: pyrB (CGLAU_06855).
3) N-Carbamoyl-L-aspartate => (S)-Dihydroorotate. (S)-Dihydroorotate + H2O <=> N-Carbamoyl-L-aspartate (R01993, EC 3.5.2.3). Catalysed by dihydroorotase: pyrC (CGLAU_06850).
4) (S)-Dihydroorotate => Orotate. (S)-Dihydroorotate + Quinone <=> Orotate + Hydroquinone (R01868, EC 1.3.5.2). Catalysed by dihydroorotate dehydrogenase: pyrD (CGLAU_06480).
5) Orotate + 5-Phospho-alpha-D-ribose 1-diphosphate => Orotidine 5'-phosphate. Orotidine 5'-phosphate + Diphosphate <=> Orotate + 5-Phospho-alpha-D-ribose 1-diphosphate (R01870, EC 2.4.2.10). Catalysed by orotate phosphoribosyltransferase: pyrE (CGLAU_11090).
6) Orotidine 5'-phosphate => UMP. Orotidine 5'-phosphate <=> UMP + CO2 (R00965, EC 4.1.1.23). Catalysed by orotidine-5'-phosphate decarboxylase: CGLAU_06835.

[Thiamine biosynthesis, prokaryotes, AIR (+ DXP/glycine) => TMP/TPP (module M00895, partly present)]
1) Sulfur-carrier protein => Adenylyl-[sulfur-carrier protein]. Reaction R07459. No gene is listed for this step.
2) Adenylyl-[sulfur-carrier protein] => Thiocarboxy-[sulfur-carrier protein]. Reaction R07461. No gene is listed for this step.
3) New starting compound: Glycine => Iminoglycine. Glycine + Oxygen <=> Iminoglycine + Hydrogen peroxide (R07463, EC 1.4.3.19). Catalysed by glycine oxidase: hcnC (CGLAU_03095).
4) 1-Deoxy-D-xylulose 5-phosphate + Iminoglycine + Thiocarboxy-[sulfur-carrier protein] => 2-[(2R,5Z)-2-Carboxy-4-methylthiazol-5(2H)-ylidene]ethyl phosphate. 1-Deoxy-D-xylulose 5-phosphate + Iminoglycine + Thiocarboxy-[sulfur-carrier protein] <=> 2-[(2R,5Z)-2-Carboxy-4-methylthiazol-5(2H)-ylidene]ethyl phosphate + Sulfur-carrier protein + 2 H2O (R10247, EC 2.8.1.10). Catalysed by thiazole synthase: thiG (CGLAU_03085).
5) 2-[(2R,5Z)-2-Carboxy-4-methylthiazol-5(2H)-ylidene]ethyl phosphate => 2-(2-Carboxy-4-methylthiazol-5-yl)ethyl phosphate. Reaction R09977. No gene is listed for this step.
6) New starting compound: Aminoimidazole ribotide => 4-Amino-2-methyl-5-(phosphooxymethyl)pyrimidine. Aminoimidazole ribotide + S-Adenosyl-L-methionine <=> 4-Amino-2-methyl-5-(phosphooxymethyl)pyrimidine + 5'-Deoxyadenosine + L-Methionine + Formate + CO (R03472, EC 4.1.99.17). Catalysed by phosphomethylpyrimidine synthase: thiC (CGLAU_03175).
7) 4-Amino-2-methyl-5-(phosphooxymethyl)pyrimidine => 4-Amino-5-hydroxymethyl-2-methylpyrimidine diphosphate. ATP + 4-Amino-2-methyl-5-(phosphooxymethyl)pyrimidine <=> ADP + 4-Amino-5-hydroxymethyl-2-methylpyrimidine diphosphate (R04509, EC 2.7.4.7). Catalysed by hydroxymethylpyrimidine/phosphomethylpyrimidine kinase: thiD (CGLAU_01980).
8) 4-Amino-5-hydroxymethyl-2-methylpyrimidine diphosphate + 2-(2-Carboxy-4-methylthiazol-5-yl)ethyl phosphate => Thiamin monophosphate. 4-Amino-5-hydroxymethyl-2-methylpyrimidine diphosphate + 2-(2-Carboxy-4-methylthiazol-5-yl)ethyl phosphate <=> Thiamin monophosphate + Diphosphate + CO2 (R10712, EC 2.5.1.3). Catalysed by thiamine-phosphate pyrophosphorylase: thiE (CGLAU_03125).
9) Thiamin monophosphate => Thiamin diphosphate. ATP + Thiamin monophosphate <=> ADP + Thiamin diphosphate (R00617, EC 2.7.4.16). Catalysed by thiamine-monophosphate kinase: thiL (CGLAU_05820).

[Pyrimidine ribonucleotide biosynthesis, UMP => UDP/UTP,CDP/CTP (module M00052, partly present)]
1) UMP <=> UDP. ATP + UMP <=> ADP + UDP (R00158, EC 2.7.4.22). Catalysed by uridylate kinase: pyrH (CGLAU_07875).
2) UDP <=> UTP. ATP + UDP <=> ADP + UTP (R00156, EC 2.7.4.6). Catalysed by nucleoside-diphosphate kinase: ndk.
3) UTP => CTP. Reaction R00571 or R00573. No gene is listed for this step.
4) CTP <=> CDP. ATP + CDP <=> ADP + CTP (R00570, EC 2.7.4.6). Catalysed by nucleoside-diphosphate kinase: ndk.

[Biotin biosynthesis, pimeloyl-ACP/CoA => biotin (module M00123, partly present)]
1) Pimeloyl-[acyl-carrier protein] => 8-Amino-7-oxononanoate. Reaction R10124. No gene is listed for this step.
2) New starting compound: Pimeloyl-CoA => 8-Amino-7-oxononanoate. Reaction R03210. No gene is listed for this step.
3) 8-Amino-7-oxononanoate => 7,8-Diaminononanoate. S-Adenosyl-L-methionine + 8-Amino-7-oxononanoate <=> S-Adenosyl-4-methylthio-2-oxobutanoate + 7,8-Diaminononanoate (R03231, EC 2.6.1.62). Catalysed by adenosylmethionine---8-amino-7-oxononanoate aminotransferase: bioA (CGLAU_04070).
4) 7,8-Diaminononanoate => Dethiobiotin. ATP + 7,8-Diaminononanoate + CO2 <=> ADP + Orthophosphate + Dethiobiotin (R03182, EC 6.3.3.3). Catalysed by dethiobiotin synthetase: bioD (CGLAU_04075).
5) Dethiobiotin => Biotin. Dethiobiotin + Sulfur donor + 2 S-Adenosyl-L-methionine + 2 e- + 2 H+ <=> Biotin + 2 L-Methionine + 2 5'-Deoxyadenosine (R01078, EC 2.8.1.6). Catalysed by biotin synthase: bioB (CGLAU_02495).

[Further reactions]
* Uroporphyrinogen III => Precorrin 2. 2 S-Adenosyl-L-methionine + Uroporphyrinogen III <=> 2 S-Adenosyl-L-homocysteine + Precorrin 2 (R03194, EC 2.1.1.107). Catalysed by uroporphyrin-III C-methyltransferase: sumT (CGLAU_07790); uroporphyrinogen III methyltransferase / synthase: nasF.
* 2-Methoxy-6-all-trans-polyprenyl-1,4-benzoquinol => 5-Methoxy-2-methyl-3-(all-trans-polyprenyl)benzene-1,4-diol. S-Adenosyl-L-methionine + 2-Methoxy-6-all-trans-polyprenyl-1,4-benzoquinol <=> S-Adenosyl-L-homocysteine + 5-Methoxy-2-methyl-3-(all-trans-polyprenyl)benzene-1,4-diol (R09737, EC 2.1.1.201). Catalysed by demethylmenaquinone methyltransferase / 2-methoxy-6-polyprenyl-1,4-benzoquinol methylase: ubiE1.
* Dimethylbenzimidazole => N1-(5-Phospho-alpha-D-ribosyl)-5,6-dimethylbenzimidazole. Nicotinate D-ribonucleotide + Dimethylbenzimidazole <=> Nicotinate + N1-(5-Phospho-alpha-D-ribosyl)-5,6-dimethylbenzimidazole + H+ (R04148, EC 2.4.2.21). Catalysed by nicotinate-nucleotide--dimethylbenzimidazole phosphoribosyltransferase: cobU (CGLAU_08565).
* N1-(5-Phospho-alpha-D-ribosyl)-5,6-dimethylbenzimidazole => alpha-Ribazole. N1-(5-Phospho-alpha-D-ribosyl)-5,6-dimethylbenzimidazole + H2O <=> alpha-Ribazole + Orthophosphate (R04594, EC 3.1.3.73). Catalysed by ribonuclease H / adenosylcobalamin/alpha-ribazole phosphatase: pspA3 (CGLAU_08850).
* Nicotinate D-ribonucleotide => Deamino-NAD+. ATP + Nicotinate D-ribonucleotide <=> Diphosphate + Deamino-NAD+ (R03005, EC 2.7.7.18). Catalysed by nicotinate-nucleotide adenylyltransferase: nadD (CGLAU_09650).
* Deamino-NAD+ => NAD+. ATP + Deamino-NAD+ + Ammonia <=> AMP + Diphosphate + NAD+ (R00189, EC 6.3.1.5). Catalysed by NAD+ synthase: nadE (CGLAU_10235).
* D-Fructose 6-phosphate => D-Mannose 6-phosphate. D-Mannose 6-phosphate <=> D-Fructose 6-phosphate (R00772, EC 5.3.1.8). Catalysed by mannose-6-phosphate isomerase: manA (CGLAU_02830).
* D-Mannose 1-phosphate => GDP-mannose. GTP + D-Mannose 1-phosphate <=> Diphosphate + GDP-mannose (R00885, EC 2.7.7.13). Catalysed by mannose-1-phosphate guanylyltransferase: hddC (CGLAU_02800).
* D-Glucose 1-phosphate => UDP-glucose. UTP + D-Glucose 1-phosphate <=> Diphosphate + UDP-glucose (R00289, EC 2.7.7.9). Catalysed by UTP--glucose-1-phosphate uridylyltransferase: gtaB (CGLAU_03810).
* UDP-glucose => UDP-glucuronate. UDP-glucose + H2O + 2 NAD+ <=> UDP-glucuronate + 2 NADH + 2 H+ (R00286, EC 1.1.1.22). Catalysed by UDPglucose 6-dehydrogenase: tuaD (CGLAU_11305).
* 2-Oxo-3-hydroxy-4-phosphobutanoate <=> O-Phospho-4-hydroxy-L-threonine. O-Phospho-4-hydroxy-L-threonine + 2-Oxoglutarate <=> 2-Oxo-3-hydroxy-4-phosphobutanoate + L-Glutamate (R05085, EC 2.6.1.52). Catalysed by phosphoserine aminotransferase: serC (CGLAU_03435).
* L-Valine <=> 3-Methyl-2-oxobutanoic acid. L-Valine + 2-Oxoglutarate <=> 3-Methyl-2-oxobutanoic acid + L-Glutamate (R01214, EC 2.6.1.42). Catalysed by branched-chain amino acid aminotransferase: ilvE (CGLAU_08570).
* (R)-Pantoate + beta-Alanine => Pantothenate. ATP + (R)-Pantoate + beta-Alanine <=> AMP + Diphosphate + Pantothenate (R02473, EC 6.3.2.1). Catalysed by pantoate--beta-alanine ligase: panC (CGLAU_10730).
* Adenylated molybdopterin => Molybdoenzyme molybdenum cofactor. Adenylated molybdopterin + Molybdate <=> Molybdoenzyme molybdenum cofactor + AMP + H2O (R09735, EC 2.10.1.1). Catalysed by molybdopterin molybdotransferase: moeA (CGLAU_03815).
* 8-Amino-7-(carboxyamino)nonanoate => Dethiobiotin. 8-Amino-7-(carboxyamino)nonanoate + ATP <=> Dethiobiotin + ADP + Orthophosphate (R12934, EC 6.3.3.3). Catalysed by dethiobiotin synthetase: bioD.
* D-Ribose 5-phosphate + D-Glyceraldehyde 3-phosphate + L-Glutamine => Pyridoxal phosphate. D-Ribose 5-phosphate + D-Glyceraldehyde 3-phosphate + L-Glutamine <=> Pyridoxal phosphate + L-Glutamate + 3 H2O + Orthophosphate (R10089, EC 4.3.3.6). Catalysed by pyridoxal 5'-phosphate synthase pdxS subunit: pdxS (CGLAU_06390).
* Chorismate => 4-Amino-4-deoxychorismate. Chorismate + L-Glutamine <=> 4-Amino-4-deoxychorismate + L-Glutamate (R01716, EC 2.6.1.85). Catalysed by para-aminobenzoate synthetase: pabB (CGLAU_08110).
* 4-Amino-4-deoxychorismate => 4-Aminobenzoate. 4-Amino-4-deoxychorismate <=> 4-Aminobenzoate + Pyruvate (R05553, EC 4.1.3.38). Catalysed by 4-amino-4-deoxychorismate lyase: dat (CGLAU_10460).
* Heme => Heme O. Heme + H2O + trans,trans-Farnesyl diphosphate <=> Heme O + Diphosphate (R07411, EC 2.5.1.141). Catalysed by heme o synthase: ctaB (CGLAU_06670).
* Heme O => Heme A. Heme O + H2O + 2 Acceptor <=> Heme A + 2 Reduced acceptor (R07412, EC 1.17.99.9). Catalysed by heme a synthase: ctaA (CGLAU_06660).
* GTP => 7,8-Dihydroneopterin 3'-triphosphate. GTP + H2O <=> 7,8-Dihydroneopterin 3'-triphosphate + Formate (R00424, EC 3.5.4.16). Catalysed by GTP cyclohydrolase IA: folE.
* 4-Methyl-5-(2-phosphooxyethyl)thiazole + 4-Amino-5-hydroxymethyl-2-methylpyrimidine diphosphate => Thiamin monophosphate. 4-Amino-5-hydroxymethyl-2-methylpyrimidine diphosphate + 4-Methyl-5-(2-phosphooxyethyl)thiazole <=> Diphosphate + Thiamin monophosphate (R03223, EC 2.5.1.3). Catalysed by thiamine-phosphate pyrophosphorylase: thiE.
* NAD+ => NADP+. ATP + NAD+ <=> ADP + NADP+ (R00104, EC 2.7.1.23). Catalysed by NAD+ kinase: ppnK (CGLAU_06120).
* Dihydrofolate <=> Folate. Dihydrofolate + NAD+ <=> Folate + NADH + H+ (R02235, EC 1.5.1.3). Catalysed by dihydrofolate reductase: folA.
* Folate => Tetrahydrofolate. Tetrahydrofolate + 2 NAD+ <=> Folate + 2 NADH + 2 H+ (R00937, EC 1.5.1.3). Catalysed by dihydrofolate reductase: folA.
* Tetrahydrofolate <=> THF-L-glutamate. ATP + Tetrahydrofolate + L-Glutamate <=> ADP + Orthophosphate + THF-L-glutamate (R00942, EC 6.3.2.17). Catalysed by dihydrofolate synthase / folylpolyglutamate synthase: fgs.
* Folate => Tetrahydrofolate. Tetrahydrofolate + 2 NADP+ <=> Folate + 2 NADPH + 2 H+ (R00940, EC 1.5.1.3). Catalysed by dihydrofolate reductase: folA.
* Dihydrofolate <=> Folate. Dihydrofolate + NADP+ <=> Folate + NADPH + H+ (R02236, EC 1.5.1.3). Catalysed by dihydrofolate reductase: folA.
* 4-Amino-5-hydroxymethyl-2-methylpyrimidine => 4-Amino-2-methyl-5-(phosphooxymethyl)pyrimidine. ATP + 4-Amino-5-hydroxymethyl-2-methylpyrimidine <=> ADP + 4-Amino-2-methyl-5-(phosphooxymethyl)pyrimidine (R03471, EC 2.7.1.49). Catalysed by hydroxymethylpyrimidine/phosphomethylpyrimidine kinase: thiD.
* Enzyme N6-(dihydrolipoyl)lysine <=> Enzyme N6-(lipoyl)lysine. Enzyme N6-(dihydrolipoyl)lysine + NAD+ <=> Enzyme N6-(lipoyl)lysine + NADH + H+ (R07618, EC 1.8.1.4). Catalysed by dihydrolipoyl dehydrogenase: lpd (CGLAU_01065).
* Pyridoxal <=> Pyridoxal phosphate. ATP + Pyridoxal <=> ADP + Pyridoxal phosphate (R00174, EC 2.7.1.35). Catalysed by pyridoxine kinase: pdxY1 (CGLAU_09375), pdxY2 (CGLAU_09385).
* L-Methionine => S-Adenosyl-L-methionine. Orthophosphate + Diphosphate + S-Adenosyl-L-methionine <=> ATP + L-Methionine + H2O (R00177, EC 2.5.1.6). Catalysed by S-adenosylmethionine synthetase: metK (CGLAU_06805).
* Nicotinamide => Nicotinate. Nicotinamide + H2O <=> Nicotinate + Ammonia (R01268, EC 3.5.1.19). Catalysed by nicotinamidase/pyrazinamidase: CGLAU_10090.
* Nicotinate => Nicotinate D-ribonucleotide. Nicotinate D-ribonucleotide + Diphosphate + ADP + Orthophosphate <=> Nicotinate + 5-Phospho-alpha-D-ribose 1-diphosphate + ATP + H2O + H+ (R01724, EC 6.3.4.21). Catalysed by nicotinate phosphoribosyltransferase: pncB1 (CGLAU_10170).
* Pyridoxine <=> Pyridoxine phosphate. ATP + Pyridoxine <=> ADP + Pyridoxine phosphate (R01909, EC 2.7.1.35). Catalysed by pyridoxine kinase: pdxY1, pdxY2.
* L-Cysteine => [Enzyme]-S-sulfanylcysteine. [Enzyme]-cysteine + L-Cysteine <=> [Enzyme]-S-sulfanylcysteine + L-Alanine (R07460, EC 2.8.1.7). Catalysed by cysteine desulfurase: iscS (CGLAU_05390).
* 7,8-Dihydrobiopterin => Tetrahydrobiopterin. Tetrahydrobiopterin + NADP+ <=> 7,8-Dihydrobiopterin + NADPH + H+ (R11765, EC 1.5.1.3). Catalysed by dihydrofolate reductase: folA.
* THF-polyglutamate <=> THF-polyglutamate. ATP + THF-polyglutamate(n) + L-Glutamate <=> ADP + Orthophosphate + THF-polyglutamate(n+1) (R04241, EC 6.3.2.17). Catalysed by dihydrofolate synthase / folylpolyglutamate synthase: fgs.

[Modules complete in this genome]
* Tetrahydrofolate biosynthesis, GTP => THF (M00126)
* Adenine ribonucleotide biosynthesis, IMP => ADP,ATP (M00049)
* C1-unit interconversion, prokaryotes (M00140)
* Coenzyme A biosynthesis, pantothenate => CoA (M00120)
* Lipoic acid biosynthesis, plants and bacteria, octanoyl-ACP => dihydrolipoyl-E2/H (M00881)
* Heme biosynthesis, bacteria, glutamyl-tRNA => coproporphyrin III => heme (M00926)
